Vitamin B2 metabolism in Bacillus cereus BDRD ST26
Subsystem of AGORA2 Bacillus cereus BDRD ST26, a genome-scale metabolic model of Bacillus cereus BDRD ST26, version 2.01. It holds 13 reactions and 18 genes.

1. 3,4-Dihydroxy-2-butanone-4-phosphate synthase (DB4PS), EC 4.1.99.12
   D-ribulose 5-phosphate(2-) -> 3,4-dihydroxy-2-butanone 4-phosphate + Formate + H+  (cytosol)
   Genes: 526975.3.5117_6.peg
   MetaNetX MNXR26412

2. riboflavin synthase (RBFSa), EC 2.5.1.9
   4-(1-D-Ribitylamino)-5-aminouracil + 3,4-dihydroxy-2-butanone 4-phosphate -> 6,7-Dimethyl-8-(1-D-ribityl)lumazine + 2 H2O + phosphate  (cytosol)
   Genes: 526975.3.5118_8.peg
   MetaNetX MNXR82301

3. riboflavin synthase (RBFSb), EC 2.5.1.9
   2 6,7-Dimethyl-8-(1-D-ribityl)lumazine -> 4-(1-D-Ribitylamino)-5-aminouracil + Riboflavin  (cytosol)
   Genes: 526975.3.5116_10.peg
   MetaNetX MNXR84099

4. Riboflavin Kinase (RBFK), EC 2.7.1.26
   ATP + Riboflavin -> ADP + FMN + H+  (cytosol)
   Genes: 526975.3.4703_17_19.peg
   KEGG R00549; MetaNetX MNXR103429

5. FMN Adenylyltransferase (FMNAT), EC 2.7.7.2
   ATP + FMN + H+ -> FAD + Diphosphate  (cytosol)
   Genes: 526975.3.4703_17_19.peg
   Rhea 17240; KEGG R00161; MetaNetX MNXR95501

6. diaminohydroxyphosphoribosylaminopryrimidine deaminase (25drapp) (DHPPDA2), EC 3.5.4.26
   2,5-Diamino-6-(ribosylamino)-4-(3H)-pyrimidinone 5-phosphate + H2O + H+ -> 5-Amino-6-(5-phosphoribosylamino)uracil + Ammonium  (cytosol)
   Genes: 526975.3.5115_2_5.peg

7. 5-amino-6-(5-phosphoribosylamino)uracil reductase (APRAUR), EC 1.1.1.193
   5-Amino-6-(5-phosphoribosylamino)uracil + H+ + NADPH -> 5-Amino-6-(5-phosphoribitylamino)uracil + NADP+  (cytosol)
   Genes: 526975.3.5115_2_5.peg
   MetaNetX MNXR745

8. pyrimidine phosphatase (PMDPHT), EC 3.1.3.-
   5-Amino-6-(5-phosphoribitylamino)uracil + H2O -> 4-(1-D-Ribitylamino)-5-aminouracil + phosphate  (cytosol)
   Genes: 526975.3.1926.peg
   MetaNetX MNXR4352

9. Ferroxidase (FERO), EC 1.16.3.1
   4 Fe2+ + 4 H+ + O2 -> 4 Fe3+ + 2 H2O  (cytosol)
   Genes: BCERE0013_RS27195 or BCERE0013_RS09575
   MetaNetX MNXR2250

10. GTP cyclohydrolase II (GTPCII), EC 3.5.4.25
   GTP + 3 H2O -> 2,5-Diamino-6-hydroxy-4-(5-phosphoribosylamino)-pyrimidine + Formate + 2 H+ + Diphosphate  (cytosol)
   Genes: 526975.3.5117_6.peg
   MetaNetX MNXR2835

11. diaminohydroxyphosphoribosylaminopyrimidine deaminase (DHPPDA), EC 3.5.4.26
   2,5-Diamino-6-hydroxy-4-(5-phosphoribosylamino)-pyrimidine + H2O + H+ -> 5-Amino-6-(5-phosphoribosylamino)uracil + Ammonium  (cytosol)
   Genes: BCERE0013_RS19785 and BCERE0013_RS19785
   MetaNetX MNXR82287

12. GTP diphosphokinase (GTPDPK), EC 2.7.6.5
   ATP + GTP -> AMP + Guanosine 3-diphosphate 5-triphosphate + H+  (cytosol)
   Genes: BCERE0013_RS21300 or (BCERE0013_RS29415 or WP_001081482.1 or BCERE0013_RS21050 or WP_001262809.1 or WP_000456217.1 or BCERE0013_RS05900)
   MetaNetX MNXR69192

13. 5-Nucleotidase (dTMP) (NTD5_a), EC 3.1.3.35, 3.1.3.5, 3.1.3.89
   H2O + NMN -> phosphate + N-Ribosylnicotinamide  (cytosol)
   Genes: BCERE0013_RS19740 or BCERE0013_RS14770
   MetaNetX MNXR15016

Genes: 526975.3.5115_2_5.peg, 526975.3.5117_6.peg, BCERE0013_RS19785, BCERE0013_RS27195, BCERE0013_RS09575, 526975.3.4703_17_19.peg, BCERE0013_RS21300, BCERE0013_RS29415, WP_001081482.1, BCERE0013_RS21050, WP_001262809.1, WP_000456217.1, BCERE0013_RS05900, BCERE0013_RS19740, BCERE0013_RS14770, 526975.3.1926.peg, 526975.3.5118_8.peg, 526975.3.5116_10.peg